One subsystem of Path2Models BMID000000142654, a genome-scale metabolic model of Wolbachia endosymbiont of Drosophila simulans wNo: 2 reactions and 1 gene.
The model assigns no subsystems; reactions are grouped by the KEGG pathway of their KEGG reaction, so a group may be only a fragment of its pathway. Arrows are two-way because the pipeline did not curate directions.

1. L-tyrosine:2-oxoglutarate aminotransferase, EC 2.6.1.1, 2.6.1.5, 2.6.1.57, 2.6.1.9
   2-oxoglutarate + L-tyrosine zwitterion ⇌ 3-(4-hydroxyphenyl)pyruvate + L-glutamate  (intracellular)
   Genes: wNo_04980

2. L-Tyrosine:oxygen oxidoreductase (deaminating), EC 1.4.3.2
   H(+) + H2O + dioxygen + L-tyrosine zwitterion ⇌ H(+) + NH4(+) + 3-(4-hydroxyphenyl)pyruvate + hydrogen peroxide  (intracellular)
   Genes: wNo_04980

Subsystem: Isoquinoline alkaloid biosynthesis